Lactobacillus paracasei subsp. paracasei Lpp225 (Tjmoutinho/Lactobacillus): Reactions with no subsystem (part 1 of 2)
Organism: Lacticaseibacillus paracasei subsp. paracasei Lpp225
292 reactions and 217 genes.

reaction | equation | compartment | EC | gene rule | PMID
N-Acyl-L-aspartate amidohydrolase | H2O + N-Acyl-L-aspartate ⇌ L-Aspartate + Carboxylic acid | cytosol | 3.5.1.15 | 1256225_._3_._peg_._1770 | -
aminopeptidase | H2O + gly-asp-L ⇌ Glycine + L-Aspartate | cytosol | 3.4.13.18 | 1256225_._3_._peg_._1346 or (1256225_._3_._peg_._2009 or 1256225_._3_._peg_._2387) | -
Gly-Phe aminopeptidase | H2O + Gly-Phe ⇌ Glycine + L-Phenylalanine | cytosol | 3.4.11.2 | 1256225_._3_._peg_._1346 or (1256225_._3_._peg_._2009 or 1256225_._3_._peg_._2387) | -
aminopeptidase | H2O + L-alanylglycine ⇌ Glycine + L-Alanine | cytosol | 3.4.13.18 | 1256225_._3_._peg_._1346 or (1256225_._3_._peg_._2009 or 1256225_._3_._peg_._2387) | -
Gly-Try aminopeptidase | H2O + Gly-Tyr ⇌ Glycine + L-Tyrosine | cytosol | 3.4.11.2 | 1256225_._3_._peg_._1346 or (1256225_._3_._peg_._2009 or 1256225_._3_._peg_._2387) | -
aminopeptidase | H2O + Gly-Gln ⇌ Glycine + L-Glutamine | cytosol | 3.4.13.18 | 1256225_._3_._peg_._1346 or (1256225_._3_._peg_._2009 or 1256225_._3_._peg_._2387) | -
Gly-Cys aminopeptidase | H2O + Gly-Cys ⇌ Glycine + L-Cysteine | cytosol | 3.4.11.2 | 1256225_._3_._peg_._1346 or (1256225_._3_._peg_._2009 or 1256225_._3_._peg_._2387) | -
methionyl aminopeptidase | H2O + gly-glu-L ⇌ L-Glutamate + Glycine | cytosol | - | 1256225_._3_._peg_._1346 or (1256225_._3_._peg_._2009 or 1256225_._3_._peg_._2387) | -
10-Formyltetrahydrofolate:L-glutamate ligase (ADP-forming) | ATP + L-Glutamate + 10-Formyltetrahydrofolate → ADP + Phosphate + H+ + 10-Formyl-THF-L-glutamate | cytosol | 6.3.2.12, 6.3.2.17 | 1256225_._3_._peg_._270 and 1256225_._3_._peg_._270 | -
methionyl aminopeptidase | H2O + ala-L-glu-L ⇌ L-Glutamate + L-Alanine | cytosol | - | 1256225_._3_._peg_._1346 or (1256225_._3_._peg_._2009 or 1256225_._3_._peg_._2387) | -
4-Hydroxy-L-glutamate:2-oxoglutarate aminotransferase | 2-Oxoglutarate + 4-Hydroxy-L-glutamate ⇌ L-Glutamate + 4-Hydroxy-2-oxoglutarate | cytosol | 2.6.1.23 | 1256225_._3_._peg_._2388 or 1256225_._3_._peg_._40 | -
ATP:L-glutamate 1-phosphotransferase | ATP + L-Glutamate + H+ ⇌ ADP + L-Glutamyl 1-phosphate | cytosol | 2.7.2.13 | 1256225_._3_._peg_._1891 | -
GramPositiveBiomass auto biomass | 41.2914 ATP + 0.00793966 NAD + 0.00793966 NADP + 0.00793966 CoA + 0.00793966 FAD + 0.00793966 Pyridoxal phosphate + 0.00793966 S-Adenosyl-L-methionine + 0.261005 L-Glutamate + 0.00793966 Heme + 0.00793966 Mn2+ + 0.409331 Glycine + 0.00793966 Zn2+ + 0.267561 L-Alanine + 0.0424026 GTP + 0.323695 L-Lysine + 0.148326 L-Aspartate + 0.00793966 GSH + 0.00793966 Sulfate + 0.193398 L-Arginine + 0.0261242 CTP + 0.261005 L-Glutamine + 0.216753 L-Serine + 0.00793966 TPP + 0.00793966 Cu2+ + 0.113498 L-Methionine + 0.0282247 UTP + 0.00793966 Ca2+ + 0.0544956 L-Tryptophan + 0.176189 L-Phenylalanine + 41.257 H+ + 0.11104 L-Tyrosine + 0.056954 L-Cysteine + 0.00793966 Tetrahydrofolate + 0.00793966 Cl- + 0.34746 L-Leucine + 0.0144316 dATP + 0.00793966 Putrescine + 0.0819482 L-Histidine + 0.161028 L-Proline + 0.148326 L-Asparagine + 0.00793966 Co2+ + 0.307716 L-Valine + 0.186842 L-Threonine + 0.00793966 Calomide + 0.00793966 10-Formyltetrahydrofolate + 0.00793966 K+ + 0.00793966 Riboflavin + 0.0124429 dGTP + 0.00793966 Mg + 0.00793966 Spermidine + 0.270429 L-Isoleucine + 0.00793966 5-Methyltetrahydrofolate + 0.0124429 dCTP + 0.0144316 TTP + 0.00793966 Siroheme + 0.00180606 Bactoprenyl diphosphate + 0.00793966 Fe2+ + 0.00793966 fe3 + 0.00180606 tcam + 0.00793966 ACP + 0.00793966 2-Demethylmenaquinone 8 + 0.00793966 Menaquinone 8 + 0.00858713 phosphatidylethanolamine dioctadecanoyl + 0.00858713 Phosphatidylglycerol dioctadecanoyl + 0.00793966 Ubiquinone-8 + 0.00180606 Peptidoglycan polymer (n subunits) + 0.00180606 glycerol teichoic acid (n=45), linked, unsubstituted + 0.00180606 glycerol teichoic acid (n=45), linked, D-ala substituted + 0.00180606 glycerol teichoic acid (n=45), linked, glucose substituted + 0.00858713 Diisoheptadecanoylphosphatidylethanolamine + 0.00858713 Dianteisoheptadecanoylphosphatidylethanolamine + 0.00858713 Diisoheptadecanoylphosphatidylglycerol + 0.00858713 Dianteisoheptadecanoylphosphatidylglycerol + 0.00180606 Stearoyllipoteichoic acid (n=24), linked, unsubstituted + 0.00180606 Isoheptadecanoyllipoteichoic acid (n=24), linked, unsubstituted + 0.00180606 Anteisoheptadecanoyllipoteichoic acid (n=24), linked, unsubstituted + 0.00180606 Stearoyllipoteichoic acid (n=24), linked, glucose substituted + 0.00180606 Isoheptadecanoyllipoteichoic acid (n=24), linked, glucose substituted + 0.00180606 Anteisoheptadecanoyllipoteichoic acid (n=24), linked, glucose substituted + 0.00180606 Stearoyllipoteichoic acid (n=24), linked, N-acetyl-D-glucosamine + 0.00180606 Isoheptadecanoyllipoteichoic acid (n=24), linked, N-acetyl-D-glucosamine + 0.00180606 Anteisoheptadecanoyllipoteichoic acid (n=24), linked, N-acetyl-D-glucosamine + 0.00180606 Stearoyllipoteichoic acid (n=24), linked, D-alanine substituted + 0.00180606 Isoheptadecanoyllipoteichoic acid (n=24), linked, D-alanine substituted + 0.00180606 Anteisoheptadecanoyllipoteichoic acid (n=24), linked, D-alanine substituted + 0.00858713 Stearoylcardiolipin (B. subtilis) + 0.00858713 Isoheptadecanoylcardiolipin (B. subtilis) + 0.00858713 Anteisoheptadecanoylcardiolipin (B. subtilis) + Protein biosynthesis + DNA replication + RNA transcription → 45.354 H2O + 41.257 ADP + 41.2491 Phosphate + 0.184895 PPi + 0.00793966 Dimethylbenzimidazole + 0.00793966 Cobinamide + Biomass + 0.00793966 apo-ACP + 0.00722423 Peptidoglycan polymer (n-1 subunits) | cytosol | - | - | -
Peptidoglycan subunit synthesis | Undecaprenyl-diphospho-N-acetylmuramoyl--N-acetylglucosamine-L-ala-D-glu-meso-2-6-diaminopimeloyl-D-ala-D-ala + Peptidoglycan polymer (n-1 subunits) ⇌ Bactoprenyl diphosphate + Peptidoglycan polymer (n subunits) | cytosol | - | 1256225_._3_._peg_._2643 or 1256225_._3_._peg_._45 or 1256225_._3_._peg_._732 | -
Teichoic acid (D-alanine substituted) export | Prenol-45n teichoic acid-alanine substituted + Peptidoglycan polymer (n-1 subunits) → H+ + Undecaprenylphosphate + glycerol teichoic acid (n=45), linked, D-ala substituted | cytosol | 3.6.3.40 | - | -
Teichoic acid (glucose substituted) export | Prenol-45n teichoic acid-glucose substituted + Peptidoglycan polymer (n-1 subunits) → H+ + Undecaprenylphosphate + glycerol teichoic acid (n=45), linked, glucose substituted | cytosol | 3.6.3.40 | - | -
Teichoic acid (unsubstituted) export | Prenol-45n teichoic acid + Peptidoglycan polymer (n-1 subunits) → H+ + Undecaprenylphosphate + glycerol teichoic acid (n=45), linked, unsubstituted | cytosol | 3.6.3.40 | - | -
methionyl aminopeptidase | H2O + ala-L-Thr-L ⇌ L-Alanine + L-Threonine | cytosol | - | 1256225_._3_._peg_._1346 or (1256225_._3_._peg_._2009 or 1256225_._3_._peg_._2387) | -
aminopeptidase | H2O + Ala-Gln ⇌ L-Alanine + L-Glutamine | cytosol | 3.4.13.18 | 1256225_._3_._peg_._1346 or (1256225_._3_._peg_._2009 or 1256225_._3_._peg_._2387) | -
aminopeptidase | H2O + ala-L-asp-L ⇌ L-Alanine + L-Aspartate | cytosol | 3.4.13.18 | 1256225_._3_._peg_._1346 or (1256225_._3_._peg_._2009 or 1256225_._3_._peg_._2387) | -
aminopeptidase | H2O + Ala-His ⇌ L-Alanine + L-Histidine | cytosol | 3.4.13.18 | 1256225_._3_._peg_._1346 or (1256225_._3_._peg_._2009 or 1256225_._3_._peg_._2387) | -
methionyl aminopeptidase | H2O + H+ + met-L-ala-L ⇌ L-Alanine + L-Methionine | cytosol | - | 1256225_._3_._peg_._1346 or (1256225_._3_._peg_._2009 or 1256225_._3_._peg_._2387) | -
aminopeptidase | H2O + Gly-Met ⇌ Glycine + L-Methionine | cytosol | 3.4.13.18 | 1256225_._3_._peg_._1346 or (1256225_._3_._peg_._2009 or 1256225_._3_._peg_._2387) | -
Gly-Leu aminopeptidase | H2O + Gly-Leu ⇌ Glycine + L-Leucine | cytosol | 3.4.11.2 | 1256225_._3_._peg_._1346 or (1256225_._3_._peg_._2009 or 1256225_._3_._peg_._2387) | -
Glycodeoxycholate amidohydrolase | H2O + Glycodeoxycholate ⇌ Glycine + Deoxycholate | cytosol | 3.5.1.24 | 1256225_._3_._peg_._2893 or 1256225_._3_._peg_._638 | -
methionyl aminopeptidase | H2O + gly-asn-L ⇌ Glycine + L-Asparagine | cytosol | - | 1256225_._3_._peg_._1346 or (1256225_._3_._peg_._2009 or 1256225_._3_._peg_._2387) | -
Taurodeoxycholate amidohydrolase | H2O + Taurodeoxycholate ⇌ Taurine + Deoxycholate | cytosol | 3.5.1.24 | 1256225_._3_._peg_._2893 or 1256225_._3_._peg_._638 | -
N(alpha)-Benzyloxycarbonyl-L-leucine urethanehydrolase | H2O + H+ + N(alpha)-Benzyloxycarbonyl-L-leucine ⇌ CO2 + L-Leucine + Phenylcarbinol | cytosol | 3.5.1.64 | 1256225_._3_._peg_._2448 | -
L-Histidinol:NAD+ oxidoreductase | H2O + 2 NAD + L-Histidinol ⇌ 2 NADH + 3 H+ + L-Histidine | cytosol | 1.1.1.23 | 1256225_._3_._peg_._94 | -
thiazole phosphate synthesis | ATP + L-Tyrosine + L-Cysteine + 1-deoxy-D-xylulose5-phosphate → H2O + CO2 + PPi + AMP + L-Alanine + 2 H+ + 4-Methyl-5--2-phosphoethyl-thiazole + 4-Hydroxy-benzylalcohol | cytosol | - | 1256225_._3_._peg_._230 | -
O-Acylcarnitine acylhydrolase | H2O + O-Acylcarnitine ⇌ Carboxylic acid + H+ + Carnitine | cytosol | 3.1.1.28 | 1256225_._3_._peg_._1832 | -
Acyl-CoA hydrolase | H2O + Acyl-CoA ⇌ CoA + Carboxylic acid + 2 H+ | cytosol | 3.1.2.18, 3.1.2.19, 3.1.2.20 | 1256225_._3_._peg_._815 | -
palmitoyl-lipoteichoic acid synthesis (n=24), linked, glucose substituted | 24 UDP-glucose + Palmitoyllipoteichoic acid (n=24), linked, unsubstituted ⇌ 24 UDP + Palmitoyllipoteichoic acid (n=24), linked, glucose substituted | cytosol | 2.4.1.52 | 1256225_._3_._peg_._1816 or 1256225_._3_._peg_._1817 | -
FACOAL160(ISO) | ATP + CoA + fa6 → PPi + AMP + fa6coa | cytosol | 6.2.1.3 | 1256225_._3_._peg_._2079 | -
14-methyl-pentadecanoyl-ACP:[acyl-carrier-protein] transferase | CoA + 2 H+ + 14-methyl-pentadecanoyl-ACP ⇌ fa6coa + ACP | cytosol | 2.3.1.0 | 1256225_._3_._peg_._1632 | -
[Acyl-carrier-protein] acetyltransferase | CoA + Myristoyl-ACP ⇌ Myristoyl-CoA + ACP | cytosol | - | 1256225_._3_._peg_._1632 | -
stearyl-ACP:[acyl-carrier-protein] transferase | CoA + H+ + Octodecanoyl-ACP ⇌ strcoa + ACP | cytosol | 2.3.1.3 | 1256225_._3_._peg_._1632 | -
13-methyl-tetra-decanoyl-ACP:[acyl-carrier-protein] transferase | CoA + 2 H+ + 13-methyl-tetra-decanoyl-ACP ⇌ fa3coa + ACP | cytosol | 2.3.1.0 | 1256225_._3_._peg_._1632 | -
2-methylbutanoyl-CoA:[acyl-carrier-protein] transferase | 2-Methylbutyryl-CoA + ACP ⇌ CoA + H+ + 2-methylbutyryl-ACP | cytosol | 2.3.1.0 | 1256225_._3_._peg_._1632 | -
4-methyl-3-oxo-hexanoyl-ACP:malonyl-[acyl-carrier-protein] C-acyltransferase (decarboxylating) | Malonyl-acyl-carrierprotein- + 2-methylbutyryl-ACP → CO2 + ACP + 4-methyl-3-oxo-hexanoyl-ACP | cytosol | 2.3.1.0 | 1256225_._3_._peg_._1630 and 1256225_._3_._peg_._1635 | -
2-methylpropionyl-CoA:[acyl-carrier-protein] transferase | Isobutyryl-CoA + ACP ⇌ CoA + H+ + isobutyryl-ACP | cytosol | 2.3.1.0 | 1256225_._3_._peg_._1632 | -
2-methylpropionyl-ACP:malonyl-[acyl-carrier-protein] C-acyltransferase (decarboxylating) | Malonyl-acyl-carrierprotein- + isobutyryl-ACP → CO2 + ACP + 4-methyl-3-oxo-pentanoyl-ACP | cytosol | 2.3.1.0 | 1256225_._3_._peg_._1630 and 1256225_._3_._peg_._1635 | -
14-methyl-hexa-decanoyl-ACP:[acyl-carrier-protein] transferase | CoA + 2 H+ + 14-methyl-hexa-decanoyl-ACP ⇌ fa12coa + ACP | cytosol | 2.3.1.0 | 1256225_._3_._peg_._1632 | -
anteisoheptadecanoyl-1-acylglycerol-3-phosphate O-acyltransferase | fa12coa + 1-anteisoheptadecanoyl-sn-glycerol 3-phosphate → CoA + H+ + 1,2-dianteisoheptadecanoyl-sn-glycerol 3-phosphate | cytosol | 2.3.1.51 | - | -
anteisoheptadecanoyl-Diacylglycerol kinase | ATP + 1,2-Dianteisoheptadecanoyl-sn-glycerol ⇌ ADP + 1,2-dianteisoheptadecanoyl-sn-glycerol 3-phosphate | cytosol | 2.7.1.107 | 1256225_._3_._peg_._14 | -
anteisoheptadecanoyl-phosphatidate cytidylyltransferase | CTP + 1,2-dianteisoheptadecanoyl-sn-glycerol 3-phosphate ⇌ PPi + H+ + CDP-1,2-dianteisoheptadecanoylglycerol | cytosol | 2.7.7.41 | 1256225_._3_._peg_._2476 | -
anteisoheptadecanoyl-CDPdiacylglycerol:sn-glycerol-3-phosphate 3-phosphatidyltransferase | Glycerol-3-phosphate + CDP-1,2-dianteisoheptadecanoylglycerol ⇌ CMP + Dianteisoheptadecanoylphosphatidylglycerophosphate | cytosol | 2.7.8.5 | 1256225_._3_._peg_._1845 | -
anteisoheptadecanoyl-Phosphatidylglycerophosphate phosphohydrolase | H2O + Dianteisoheptadecanoylphosphatidylglycerophosphate → Phosphate + H+ + Dianteisoheptadecanoylphosphatidylglycerol | cytosol | 3.1.3.27 | - | -
anteisoheptadecanoyl-cardiolipin synthase | 2 Dianteisoheptadecanoylphosphatidylglycerol → Glycerol + Anteisoheptadecanoylcardiolipin (B. subtilis) | cytosol | - | - | -
Glycerophosphodiester phosphodiesterase (Glycerophosphoglycerol) | H2O + Glycerophosphoglycerol ⇌ H+ + Glycerol-3-phosphate + Glycerol | cytosol | 3.1.4.46 | 1256225_._3_._peg_._1763 or 1256225_._3_._peg_._2647 or 1256225_._3_._peg_._741 | -
isopentadecanoyl-CDPdiacylglycerol:sn-glycerol-3-phosphate 3-phosphatidyltransferase | Glycerol-3-phosphate + CDP-1,2-diisopentadecanoylglycerol ⇌ CMP + Diisopentadecanoylphosphatidylglycerophosphate | cytosol | 2.7.8.5 | 1256225_._3_._peg_._1845 | -
anteisopentadecanoyl-CDPdiacylglycerol:sn-glycerol-3-phosphate 3-phosphatidyltransferase | Glycerol-3-phosphate + CDP-1,2-dianteisopentadecanoylglycerol ⇌ CMP + Dianteisopentadecanoylphosphatidylglycerophosphate | cytosol | 2.7.8.5 | 1256225_._3_._peg_._1845 | -
Phosphatidylglycerol synthase (n-C16:0) | Glycerol-3-phosphate + CDP-1,2-dihexadecanoylglycerol ⇌ CMP + Phosphatidylglycerophosphate dihexadecanoyl | cytosol | 2.7.8.5 | 1256225_._3_._peg_._1845 | -
Phosphatidylglycerol synthase (n-C18:1) | Glycerol-3-phosphate + CDP-1,2-dioctadec-11-enoylglycerol ⇌ CMP + Phosphatidylglycerophosphate dioctadec-11-enoyl | cytosol | 2.7.8.5 | 1256225_._3_._peg_._1845 | -
isohexadecanoyl-CDPdiacylglycerol:sn-glycerol-3-phosphate 3-phosphatidyltransferase | Glycerol-3-phosphate + CDP-1,2-diisohexadecanoylglycerol ⇌ CMP + Diisohexadecanoylphosphatidylglycerophosphate | cytosol | 2.7.8.5 | 1256225_._3_._peg_._1845 | -
glycerol-3-phosphate dehydrogenase (menaquinone-8) | Glycerol-3-phosphate + Menaquinone 8 → Glycerone-phosphate + Menaquinol 8 | cytosol | 1.1.99.5 | 1256225_._3_._peg_._1223 | -
Phosphatidylglycerol synthase (n-C18:0) | Glycerol-3-phosphate + CDP-1,2-dioctadecanoylglycerol ⇌ CMP + Phosphatidylglycerophosphate dioctadecanoyl | cytosol | 2.7.8.5 | 1256225_._3_._peg_._1845 | -
Phosphatidylglycerol synthase (n-C14:1) | Glycerol-3-phosphate + CDP-1,2-ditetradec-7-enoylglycerol ⇌ CMP + Phosphatidylglycerophosphate ditetradec-7-enoyl | cytosol | 2.7.8.5 | 1256225_._3_._peg_._1845 | -
Phosphatidylglycerol synthase (n-C14:0) | Glycerol-3-phosphate + CDP-1,2-ditetradecanoylglycerol ⇌ CMP + Phosphatidylglycerophosphate ditetradecanoyl | cytosol | 2.7.8.5 | 1256225_._3_._peg_._1845 | -
isoheptadecanoyl-CDPdiacylglycerol:sn-glycerol-3-phosphate 3-phosphatidyltransferase | Glycerol-3-phosphate + CDP-1,2-diisoheptadecanoylglycerol ⇌ CMP + Diisoheptadecanoylphosphatidylglycerophosphate | cytosol | 2.7.8.5 | 1256225_._3_._peg_._1845 | -
isoheptadecanoyl-Phosphatidylglycerophosphate phosphohydrolase | H2O + Diisoheptadecanoylphosphatidylglycerophosphate → Phosphate + H+ + Diisoheptadecanoylphosphatidylglycerol | cytosol | 3.1.3.27 | - | -
isoheptadecanoyl-cardiolipin synthase | 2 Diisoheptadecanoylphosphatidylglycerol → Glycerol + Isoheptadecanoylcardiolipin (B. subtilis) | cytosol | - | - | -
isotetradecanoyl-CDPdiacylglycerol:sn-glycerol-3-phosphate 3-phosphatidyltransferase | Glycerol-3-phosphate + CDP-1,2-diisotetradecanoylglycerol ⇌ CMP + Diisotetradecanoylphosphatidylglycerophosphate | cytosol | 2.7.8.5 | 1256225_._3_._peg_._1845 | -
Phosphatidylglycerol synthase (n-C12:0) | Glycerol-3-phosphate + CDP-1,2-didodecanoylglycerol ⇌ CMP + Phosphatidylglycerophosphate didodecanoyl | cytosol | 2.7.8.5 | 1256225_._3_._peg_._1845 | -
Phosphatidylglycerol synthase (n-C16:1) | Glycerol-3-phosphate + CDP-1,2-dihexadec-9-enoylglycerol ⇌ CMP + Phosphatidylglycerophosphate dihexadec-9-enoyl | cytosol | 2.7.8.5 | 1256225_._3_._peg_._1845 | -
Lysophospholipase L2 (2-acylglycerophosphotidate, n-C18:0) | 2 H+ + Glycerol-3-phosphate + ocdca → H2O + 2-octadecanoyl-sn-glycerol 3-phosphate | cytosol | 3.1.1.5 | - | -
Phospholipase A1 (phosphatidate, n-C18:0) (periplasm) | H+ + ocdca + 2-octadecanoyl-sn-glycerol 3-phosphate → H2O + 1,2-dioctadecanoyl-sn-glycerol 3-phosphate | cytosol | 3.1.1.32 | - | -
CDP-diacylglycerol synthetase (n-C18:0) | CTP + 1,2-dioctadecanoyl-sn-glycerol 3-phosphate ⇌ PPi + H+ + CDP-1,2-dioctadecanoylglycerol | cytosol | 2.7.7.41 | 1256225_._3_._peg_._2476 | -
diacylglycerol kinase (n-C18:0) | ATP + 1,2-Diacyl-sn-glycerol dioctadecanoyl ⇌ ADP + 1,2-dioctadecanoyl-sn-glycerol 3-phosphate | cytosol | 2.7.1.107 | 1256225_._3_._peg_._14 | -
isoheptadecanoyl-glycerol-3-phosphate O-acyltransferase | Glycerol-3-phosphate + fa11coa → CoA + 1-isoheptadecanoyl-sn-glycerol 3-phosphate | cytosol | 2.3.1.15 | - | -
isoheptadecanoyl-1-acylglycerol-3-phosphate O-acyltransferase | fa11coa + 1-isoheptadecanoyl-sn-glycerol 3-phosphate → CoA + H+ + 1,2-diisoheptadecanoyl-sn-glycerol 3-phosphate | cytosol | 2.3.1.51 | - | -
isoheptadecanoyl-Diacylglycerol kinase | ATP + 1,2-Diisoheptadecanoyl-sn-glycerol ⇌ ADP + 1,2-diisoheptadecanoyl-sn-glycerol 3-phosphate | cytosol | 2.7.1.107 | 1256225_._3_._peg_._14 | -
isoheptadecanoyl-phosphatidate cytidylyltransferase | CTP + 1,2-diisoheptadecanoyl-sn-glycerol 3-phosphate ⇌ PPi + H+ + CDP-1,2-diisoheptadecanoylglycerol | cytosol | 2.7.7.41 | 1256225_._3_._peg_._2476 | -
isoheptadecanoyl-CDPdiacylglycerol-serine O-phosphatidyltransferase | L-Serine + CDP-1,2-diisoheptadecanoylglycerol → CMP + 2 H+ + Diisoheptadecanoylphosphatidylserine | cytosol | 2.7.8.8 | - | -
isoheptadecanoyl-phosphatidylserine decarboxylase | 2 H+ + Diisoheptadecanoylphosphatidylserine → CO2 + Diisoheptadecanoylphosphatidylethanolamine | cytosol | 4.1.1.65 | - | -
anteisoheptadecanoyl-glycerol-3-phosphate O-acyltransferase | Glycerol-3-phosphate + fa12coa → CoA + 1-anteisoheptadecanoyl-sn-glycerol 3-phosphate | cytosol | 2.3.1.15 | - | -
anteisoheptadecanoyl-CDPdiacylglycerol-serine O-phosphatidyltransferase | L-Serine + CDP-1,2-dianteisoheptadecanoylglycerol → CMP + 2 H+ + Dianteisoheptadecanoylphosphatidylserine | cytosol | 2.7.8.8 | - | -
anteisoheptadecanoyl-phosphatidylserine decarboxylase | 2 H+ + Dianteisoheptadecanoylphosphatidylserine → CO2 + Dianteisoheptadecanoylphosphatidylethanolamine | cytosol | 4.1.1.65 | - | -
12-methyl-tetra-decanoyl-ACP:[acyl-carrier-protein] transferase | CoA + 2 H+ + 12-methyl-tetra-decanoyl-ACP ⇌ fa4coa + ACP | cytosol | 2.3.1.0 | 1256225_._3_._peg_._1632 | -
12-methyl-tridecanoyl-ACP:[acyl-carrier-protein] transferase | CoA + 2 H+ + 12-methyl-tridecanoyl-ACP ⇌ fa1coa + ACP | cytosol | 2.3.1.0 | 1256225_._3_._peg_._1632 | -
15-methyl-hexa-decanoyl-ACP:[acyl-carrier-protein] transferase | CoA + 2 H+ + 15-methyl-hexa-decanoyl-ACP ⇌ fa11coa + ACP | cytosol | 2.3.1.0 | 1256225_._3_._peg_._1632 | -
3-methylbutanoyl-CoA:[acyl-carrier-protein] transferase | Isovaleryl-CoA + ACP ⇌ CoA + H+ + isovaleryl-ACP | cytosol | 2.3.1.0 | 1256225_._3_._peg_._1632 | -
3-methylbutanoyl-ACP:malonyl-[acyl-carrier-protein] C-acyltransferase (decarboxylating) | Malonyl-acyl-carrierprotein- + isovaleryl-ACP → CO2 + ACP + 5-methyl-3-oxo-hexanoyl-ACP | cytosol | 2.3.1.0 | 1256225_._3_._peg_._1630 and 1256225_._3_._peg_._1635 | -
5-methyl-3-oxo-hexanoyl-ACP:NADP+ oxidoreductase | NADPH + H+ + 5-methyl-3-oxo-hexanoyl-ACP → NADP + 5-methyl-3-hydroxy-hexanoyl-ACP | cytosol | 1.1.1.0 | - | -
5-methyl-3-hydroxy-hexanoyl-ACP hydro-lyase | 5-methyl-3-hydroxy-hexanoyl-ACP → H2O + 5-methyl-trans-hex-2-enoyl-ACP | cytosol | 4.2.1.0 | - | -
5-methyl-trans-hex-2-enoyl-ACP:NADP+ oxidoreductase (A-specific) | NADPH + H+ + 5-methyl-trans-hex-2-enoyl-ACP → NADP + 5-methyl-hexanoyl-ACP | cytosol | 1.3.1.0 | - | -
5-methyl-hexanoyl-ACP:malonyl-[acyl-carrier-protein] C-acyltransferase (decarboxylating) | Malonyl-acyl-carrierprotein- + 5-methyl-hexanoyl-ACP → CO2 + ACP + 7-methyl-3-oxo-octanoyl-ACP | cytosol | 2.3.1.0 | 1256225_._3_._peg_._1630 and 1256225_._3_._peg_._1635 | -
7-methyl-3-oxo-octanoyl-ACP:NADP+ oxidoreductase | NADPH + H+ + 7-methyl-3-oxo-octanoyl-ACP → NADP + 7-methyl-3-hydroxy-octanoyl-ACP | cytosol | 1.1.1.0 | - | -
7-methyl-3-hydroxy-octanoyl-ACP hydro-lyase | 7-methyl-3-hydroxy-octanoyl-ACP → H2O + 7-methyl-trans-oct-2-enoyl-ACP | cytosol | 4.2.1.0 | - | -
7-methyl-trans-oct-2-enoyl-ACP:NADP+ oxidoreductase (A-specific) | NADPH + H+ + 7-methyl-trans-oct-2-enoyl-ACP → NADP + 7-methyl-octanoyl-ACP | cytosol | 1.3.1.0 | - | -
7-methyl-octanoyl-ACP:malonyl-[acyl-carrier-protein] C-acyltransferase (decarboxylating) | Malonyl-acyl-carrierprotein- + 7-methyl-octanoyl-ACP → CO2 + ACP + 9-methyl-3-oxo-decanoyl-ACP | cytosol | 2.3.1.0 | 1256225_._3_._peg_._1630 and 1256225_._3_._peg_._1635 | -
9-methyl-3-oxo-decanoyl-ACP:NADP+ oxidoreductase | NADPH + H+ + 9-methyl-3-oxo-decanoyl-ACP → NADP + 9-methyl-3-hydroxy-decanoyl-ACP | cytosol | 1.1.1.0 | - | -
9-methyl-3-hydroxy-decanoyl-ACP hydro-lyase | 9-methyl-3-hydroxy-decanoyl-ACP → H2O + 9-methyl-trans-dec-2-enoyl-ACP | cytosol | 4.2.1.0 | - | -
9-methyl-trans-dec-2-enoyl-ACP:NADP+ oxidoreductase (A-specific) | NADPH + H+ + 9-methyl-trans-dec-2-enoyl-ACP → NADP + 9-methyl-decanoyl-ACP | cytosol | 1.3.1.0 | - | -
9-methyl-decanoyl-ACP:malonyl-[acyl-carrier-protein] C-acyltransferase (decarboxylating) | Malonyl-acyl-carrierprotein- + 9-methyl-decanoyl-ACP → CO2 + ACP + 11-methyl-3-oxo-dodecanoyl-ACP | cytosol | 2.3.1.0 | 1256225_._3_._peg_._1630 and 1256225_._3_._peg_._1635 | -
11-methyl-3-oxo-dodecanoyl-ACP:NADP+ oxidoreductase | NADPH + H+ + 11-methyl-3-oxo-dodecanoyl-ACP → NADP + 11-methyl-3-hydroxy-dodecanoyl-ACP | cytosol | 1.1.1.0 | - | -
11-methyl-3-hydroxy-dodecanoyl-ACP hydro-lyase | 11-methyl-3-hydroxy-dodecanoyl-ACP → H2O + 11-methyl-trans-dodec-2-enoyl-ACP | cytosol | 4.2.1.0 | - | -
11-methyl-trans-dodec-2-enoyl-ACP:NADP+ oxidoreductase (A-specific) | NADPH + H+ + 11-methyl-trans-dodec-2-enoyl-ACP → NADP + 11-methyl-dodecanoyl-ACP | cytosol | 1.3.1.0 | - | -
11-methyl-dodecanoyl-ACP:malonyl-[acyl-carrier-protein] C-acyltransferase (decarboxylating) | Malonyl-acyl-carrierprotein- + 11-methyl-dodecanoyl-ACP → CO2 + ACP + 13-methyl-3-oxo-tetra-decanoyl-ACP | cytosol | 2.3.1.0 | 1256225_._3_._peg_._1630 and 1256225_._3_._peg_._1635 | -
13-methyl-3-oxo-tetra-decanoyl-ACP:NADP+ oxidoreductase | NADPH + H+ + 13-methyl-3-oxo-tetra-decanoyl-ACP → NADP + 13-methyl-3-hydroxy-tetra-decanoyl-ACP | cytosol | 1.1.1.0 | - | -
13-methyl-3-hydroxy-tetra-decanoyl-ACP hydro-lyase | 13-methyl-3-hydroxy-tetra-decanoyl-ACP → H2O + 13-methyl-trans-tetra-dec-2-enoyl-ACP | cytosol | 4.2.1.0 | - | -
13-methyl-trans-tetra-dec-2-enoyl-ACP:NADP+ oxidoreductase (A-specific) | NADPH + H+ + 13-methyl-trans-tetra-dec-2-enoyl-ACP → NADP + 13-methyl-tetra-decanoyl-ACP | cytosol | 1.3.1.0 | - | -
13-methyl-tetra-decanoyl-ACP:malonyl-[acyl-carrier-protein] C-acyltransferase (decarboxylating) | Malonyl-acyl-carrierprotein- + 13-methyl-tetra-decanoyl-ACP → CO2 + ACP + 15-methyl-3-oxo-hexa-decanoyl-ACP | cytosol | 2.3.1.0 | 1256225_._3_._peg_._1630 and 1256225_._3_._peg_._1635 | -
15-methyl-3-oxo-hexa-decanoyl-ACP:NADP+ oxidoreductase | NADPH + H+ + 15-methyl-3-oxo-hexa-decanoyl-ACP → NADP + 15-methyl-3-hydroxy-hexa-decanoyl-ACP | cytosol | 1.1.1.0 | - | -
15-methyl-3-hydroxy-hexa-decanoyl-ACP hydro-lyase | 15-methyl-3-hydroxy-hexa-decanoyl-ACP → H2O + 15-methyl-trans-hexa-dec-2-enoyl-ACP | cytosol | 4.2.1.0 | - | -
15-methyl-trans-hexa-dec-2-enoyl-ACP:NADP+ oxidoreductase (A-specific) | NADPH + H+ + 15-methyl-trans-hexa-dec-2-enoyl-ACP → NADP + 15-methyl-hexa-decanoyl-ACP | cytosol | 1.3.1.0 | - | -
4-methyl-3-oxo-hexanoyl-ACP:NADP+ oxidoreductase | NADPH + H+ + 4-methyl-3-oxo-hexanoyl-ACP → NADP + 4-methyl-3-hydroxy-hexanoyl-ACP | cytosol | 1.1.1.0 | - | -
4-methyl-3-hydroxy-hexanoyl-ACP hydro-lyase | 4-methyl-3-hydroxy-hexanoyl-ACP → H2O + 4-methyl-trans-hex-2-enoyl-ACP | cytosol | 4.2.1.0 | - | -
4-methyl-trans-hex-2-enoyl-ACP:NADP+ oxidoreductase (A-specific) | NADPH + H+ + 4-methyl-trans-hex-2-enoyl-ACP → NADP + 4-methyl-hexanoyl-ACP | cytosol | 1.3.1.0 | - | -
4-methyl-hexanoyl-ACP:malonyl-[acyl-carrier-protein] C-acyltransferase (decarboxylating) | Malonyl-acyl-carrierprotein- + 4-methyl-hexanoyl-ACP → CO2 + ACP + 6-methyl-3-oxo-octanoyl-ACP | cytosol | 2.3.1.0 | 1256225_._3_._peg_._1630 and 1256225_._3_._peg_._1635 | -
6-methyl-3-oxo-octanoyl-ACP:NADP+ oxidoreductase | NADPH + H+ + 6-methyl-3-oxo-octanoyl-ACP → NADP + 6-methyl-3-hydroxy-octanoyl-ACP | cytosol | 1.1.1.0 | - | -
6-methyl-3-hydroxy-octanoyl-ACP hydro-lyase | 6-methyl-3-hydroxy-octanoyl-ACP → H2O + 6-methyl-trans-oct-2-enoyl-ACP | cytosol | 4.2.1.0 | - | -
6-methyl-trans-oct-2-enoyl-ACP:NADP+ oxidoreductase (A-specific) | NADPH + H+ + 6-methyl-trans-oct-2-enoyl-ACP → NADP + 6-methyl-octanoyl-ACP | cytosol | 1.3.1.0 | - | -
6-methyl-octanoyl-ACP:malonyl-[acyl-carrier-protein] C-acyltransferase (decarboxylating) | Malonyl-acyl-carrierprotein- + 6-methyl-octanoyl-ACP → CO2 + ACP + 8-methyl-3-oxo-decanoyl-ACP | cytosol | 2.3.1.0 | 1256225_._3_._peg_._1630 and 1256225_._3_._peg_._1635 | -
8-methyl-3-oxo-decanoyl-ACP:NADP+ oxidoreductase | NADPH + H+ + 8-methyl-3-oxo-decanoyl-ACP → NADP + 8-methyl-3-hydroxy-decanoyl-ACP | cytosol | 1.1.1.0 | - | -
8-methyl-3-hydroxy-decanoyl-ACP hydro-lyase | 8-methyl-3-hydroxy-decanoyl-ACP → H2O + 8-methyl-trans-dec-2-enoyl-ACP | cytosol | 4.2.1.0 | - | -
8-methyl-trans-dec-2-enoyl-ACP:NADP+ oxidoreductase (A-specific) | NADPH + H+ + 8-methyl-trans-dec-2-enoyl-ACP → NADP + 8-methyl-decanoyl-ACP | cytosol | 1.3.1.0 | - | -
8-methyl-decanoyl-ACP:malonyl-[acyl-carrier-protein] C-acyltransferase (decarboxylating) | Malonyl-acyl-carrierprotein- + 8-methyl-decanoyl-ACP → CO2 + ACP + 10-methyl-3-oxo-dodecanoyl-ACP | cytosol | 2.3.1.0 | 1256225_._3_._peg_._1630 and 1256225_._3_._peg_._1635 | -
10-methyl-3-oxo-dodecanoyl-ACP:NADP+ oxidoreductase | NADPH + H+ + 10-methyl-3-oxo-dodecanoyl-ACP → NADP + 10-methyl-3-hydroxy-dodecanoyl-ACP | cytosol | 1.1.1.0 | - | -
10-methyl-3-hydroxy-dodecanoyl-ACP hydro-lyase | 10-methyl-3-hydroxy-dodecanoyl-ACP → H2O + 10-methyl-trans-dodec-2-enoyl-ACP | cytosol | 4.2.1.0 | - | -
10-methyl-trans-dodec-2-enoyl-ACP:NADP+ oxidoreductase (A-specific) | NADPH + H+ + 10-methyl-trans-dodec-2-enoyl-ACP → NADP + 10-methyl-dodecanoyl-ACP | cytosol | 1.3.1.0 | - | -
10-methyl-dodecanoyl-ACP:malonyl-[acyl-carrier-protein] C-acyltransferase (decarboxylating) | Malonyl-acyl-carrierprotein- + 10-methyl-dodecanoyl-ACP → CO2 + ACP + 12-methyl-3-oxo-tetra-decanoyl-ACP | cytosol | 2.3.1.0 | 1256225_._3_._peg_._1630 and 1256225_._3_._peg_._1635 | -
12-methyl-3-oxo-tetra-decanoyl-ACP:NADP+ oxidoreductase | NADPH + H+ + 12-methyl-3-oxo-tetra-decanoyl-ACP → NADP + 12-methyl-3-hydroxy-tetra-decanoyl-ACP | cytosol | 1.1.1.0 | - | -
12-methyl-3-hydroxy-tetra-decanoyl-ACP hydro-lyase | 12-methyl-3-hydroxy-tetra-decanoyl-ACP → H2O + 12-methyl-trans-tetra-dec-2-enoyl-ACP | cytosol | 4.2.1.0 | - | -
12-methyl-trans-tetra-dec-2-enoyl-ACP:NADP+ oxidoreductase (A-specific) | NADPH + H+ + 12-methyl-trans-tetra-dec-2-enoyl-ACP → NADP + 12-methyl-tetra-decanoyl-ACP | cytosol | 1.3.1.0 | - | -
12-methyl-tetra-decanoyl-ACP:malonyl-[acyl-carrier-protein] C-acyltransferase (decarboxylating) | Malonyl-acyl-carrierprotein- + 12-methyl-tetra-decanoyl-ACP → CO2 + ACP + 14-methyl-3-oxo-hexa-decanoyl-ACP | cytosol | 2.3.1.0 | 1256225_._3_._peg_._1630 and 1256225_._3_._peg_._1635 | -
14-methyl-3-oxo-hexa-decanoyl-ACP:NADP+ oxidoreductase | NADPH + H+ + 14-methyl-3-oxo-hexa-decanoyl-ACP → NADP + 14-methyl-3-hydroxy-hexa-decanoyl-ACP | cytosol | 1.1.1.0 | - | -
14-methyl-3-hydroxy-hexa-decanoyl-ACP hydro-lyase | 14-methyl-3-hydroxy-hexa-decanoyl-ACP → H2O + 14-methyl-trans-hexa-dec-2-enoyl-ACP | cytosol | 4.2.1.0 | - | -
14-methyl-trans-hexa-dec-2-enoyl-ACP:NADP+ oxidoreductase (A-specific) | NADPH + H+ + 14-methyl-trans-hexa-dec-2-enoyl-ACP → NADP + 14-methyl-hexa-decanoyl-ACP | cytosol | 1.3.1.0 | - | -
DNA replication | → DNA replication | cytosol | - | (1256225_._3_._peg_._1134 or 1256225_._3_._peg_._1136) and (1256225_._3_._peg_._1936 or 1256225_._3_._peg_._531 or 1256225_._3_._peg_._710 or 1256225_._3_._peg_._835) and 1256225_._3_._peg_._1026 and 1256225_._3_._peg_._1033 and 1256225_._3_._peg_._1124 and 1256225_._3_._peg_._1125 and 1256225_._3_._peg_._1130 and 1256225_._3_._peg_._1131 and 1256225_._3_._peg_._119 and 1256225_._3_._peg_._120 and 1256225_._3_._peg_._128 and 1256225_._3_._peg_._1381 and 1256225_._3_._peg_._148 and 1256225_._3_._peg_._158 and 1256225_._3_._peg_._159 and 1256225_._3_._peg_._166 and 1256225_._3_._peg_._197 and 1256225_._3_._peg_._1971 and 1256225_._3_._peg_._1992 | -
ATP:guanidinoethyyl-methyl-phosphate phosphotransferase | ATP + Guanidinoethyl methyl phosphate ⇌ ADP + H+ + N'-Phosphoguanidinoethyl methyl phosphate | cytosol | 2.7.3.7 | 1256225_._3_._peg_._418 | -
ATP:D-ribose-5-phosphate 1-phosphotransferase | ATP + H+ + ribose-5-phosphate ⇌ ADP + Ribose 1,5-bisphosphate | cytosol | 2.7.1.18 | 1256225_._3_._peg_._2322 | -
isopentadecanoyl-lipoteichoic acid synthesis (n=24), linked, glucose substituted | 24 UDP-glucose + Isopentadecanoyllipoteichoic acid (n=24), linked, unsubstituted ⇌ 24 UDP + Isopentadecanoyllipoteichoic acid (n=24), linked, glucose substituted | cytosol | 2.4.1.52 | 1256225_._3_._peg_._1816 or 1256225_._3_._peg_._1817 | -
rxn03463 | CMP-N-acetylneuraminate + GT1a ⇌ CMP + H+ + GQ1 | cytosol | 2.4.99.8 | 1256225_._3_._peg_._2002 | -
Acylneuraminyl hydrolase | Neu5Ac + GT1b ⇌ H2O + GQ1 | cytosol | 3.2.1.18 | 1256225_._3_._peg_._1266 or 1256225_._3_._peg_._470 or 1256225_._3_._peg_._582 | -
Lactose galactohydrolase | H2O + LACT ⇌ D-Glucose + Galactose | cytosol | 3.2.1.108, 3.2.1.23 | 1256225_._3_._peg_._2394 or 1256225_._3_._peg_._2394 | -
Maltodextrin glucosidase (maltopentaose) | H2O + Maltopentaose ⇌ D-Glucose + Maltotetraose | cytosol | - | 1256225_._3_._peg_._1459 or 1256225_._3_._peg_._485 | -
D-Glucose-1-phosphate:D-glucose-1-phosphate 6-phosphotransferase | 2 H+ + 2 Glucose-1-phosphate ⇌ D-Glucose + D-glucose-1,6-biphosphate | cytosol | 2.7.1.41 | 1256225_._3_._peg_._501 or 1256225_._3_._peg_._502 | -
Maltodextrin glucosidase (maltohexaose) | H2O + Maltohexaose ⇌ D-Glucose + Maltopentaose | cytosol | - | 1256225_._3_._peg_._1459 or 1256225_._3_._peg_._485 | -
Maltodextrin glucosidase (maltotetraose) | H2O + Maltotetraose ⇌ D-Glucose + Amylotriose | cytosol | - | 1256225_._3_._peg_._1459 or 1256225_._3_._peg_._485 | -
D-glucose aldose-ketose-isomerase | D-Glucose ⇌ D-Fructose | cytosol | 5.3.1.5 | 1256225_._3_._peg_._2202 or (1256225_._3_._peg_._2349 or 1256225_._3_._peg_._2905) | -
Maltodextrin glucosidase (maltoheptaose) | H2O + Maltoheptaose ⇌ D-Glucose + Maltohexaose | cytosol | - | 1256225_._3_._peg_._1459 or 1256225_._3_._peg_._485 | -
beta-glucosidase (methyl-alpha-D-glucoside) | H2O + alpha-Methyl-D-glucoside ⇌ D-Glucose + Methanol | cytosol | 3.2.1.21 | 1256225_._3_._peg_._1266 or 1256225_._3_._peg_._470 or 1256225_._3_._peg_._582 | -
beta-glucosidase | H2O + beta-Methylglucoside ⇌ D-Glucose + Methanol | cytosol | 3.2.1.21 | 1256225_._3_._peg_._1266 or 1256225_._3_._peg_._470 or 1256225_._3_._peg_._582 | -